Path2Models BMID000000140248: Starch and sucrose metabolism
Organism: Streptomyces coelicolor (strain ATCC BAA-471 / A3(2) / M145)
31 reactions and 59 genes.
The model assigns no subsystems; reactions are grouped by the KEGG pathway of their KEGG reaction, so a group may be only a fragment of its pathway. Arrows are two-way because the pipeline did not curate directions.

reaction | equation | compartment | EC | gene rule | PMID
MNXR35715_i: Pectin pectylhydrolase | H2O + a pectin <=> methanol + Pectate | intracellular | 3.1.1.11 | SCO1879 | -
MNXR11052_i: sucrose alpha-glucohydrolase | sucrose + H2O <=> beta-D-fructofuranose + alpha-D-glucose | intracellular | 3.2.1.20, 3.2.1.21, 3.2.1.22, 3.2.1.26, 3.2.1.48 | SCO1394 or SCO2228 or SCO3780 or SCO7010 | -
MNXR14890_i: ATP:alpha-D-glucose 6-phosphotransferase | H(+) + alpha-D-glucose 6-phosphate(2-) + ADP <=> ATP + alpha-D-glucose | intracellular | 2.7.1.1, 2.7.1.2 | SCO1077 or SCO2126 or SCO4285 or SCO6260 or SCO5059 | -
MNXR59493_i: D-Glucoside glucohydrolase | H2O + D-glucoside <=> a primary alcohol + alpha-D-glucose | intracellular | 3.2.1.21 | SCO0293 or SCO0458 or SCO1059 or SCO2531 or SCO2798 or SCO5685 or SCO6597 or SCO6604 or SCO7031 or SCO7558 | -
MNXR14508_i: maltose glucohydrolase | maltose + H2O <=> 2 alpha-D-glucose | intracellular | 3.2.1.20 | SCO1394 or SCO2228 or SCO3780 or SCO7010 or SCO2649 | -
MNXR14892_i: alpha-D-Glucose 6-phosphate phosphohydrolase | H2O + alpha-D-glucose 6-phosphate(2-) <=> phosphate + alpha-D-glucose | intracellular | 3.1.3.9 | SCO1077 or SCO2126 or SCO4285 or SCO5059 or SCO6260 | -
MNXR35952_i: ATP:D-fructose 6-phosphotransferase | H(+) + ADP + beta-D-fructofuranose 6-phosphate(2-) <=> beta-D-fructofuranose + ATP | intracellular | 2.7.1.1, 2.7.1.4 | SCO1957 or MetaCyc_SCO1957_MONOMER | -
MNXR57864_i: UDP-glucose:D-fructose 2-alpha-D-glucosyltransferase | H(+) + sucrose + UDP <=> beta-D-fructofuranose + UDP-D-glucose(2-) | intracellular | 2.4.1.13 | - | -
MNXR37123_i: UTP:alpha-D-glucose-1-phosphate uridylyltransferase | H(+) + diphosphate(3-) + UDP-D-glucose(2-) <=> H(+) + UTP (3-) + alpha-D-glucose 1-phosphate(2-) | intracellular | 2.7.7.9 | SCO3182 or MetaCyc_SCO3182_MONOMER | -
MNXR34277_i: alpha-D-Glucose 1-phosphate 1,6-phosphomutase | alpha-D-glucose 6-phosphate(2-) <=> alpha-D-glucose 1-phosphate(2-) | intracellular | 5.4.2.10, 5.4.2.2, 5.4.2.5, 5.4.2.6, 5.4.2.8 | SCO7443 or MetaCyc_SCO7443_MONOMER | -
MNXR33817_i: CTP:alpha-D-glucose-1-phosphate cytidylyltransferase | H(+) + diphosphate(3-) + CDP-D-glucose(2-) <=> H(+) + CTP(3-) + alpha-D-glucose 1-phosphate(2-) | intracellular | 2.7.7.33 | SCO0393 or MetaCyc_SCO0393_MONOMER | -
MNXR33815_i: ATP:alpha-D-glucose-1-phosphate adenylyltransferase | H(+) + ATP + alpha-D-glucose 1-phosphate(2-) <=> diphosphate(3-) + ADP-D-glucose | intracellular | 2.7.7.27 | SCO0961 or MetaCyc_SCO0961_MONOMER | -
MNXR59368_i: ADP-glucose:1,4-alpha-D-glucan 4-alpha-D-glucosyltransferase | linear maltodextrin + ADP <=> ADP-D-glucose + linear maltodextrin | intracellular | 2.4.1.21 | SCO0962 | -
MNXR59322_i: 1,4-alpha-D-Glucan:1,4-alpha-D-glucan 6-alpha-D-(1,4-alpha-D-glucano)-transferase | linear maltodextrin <=> starch | intracellular | 2.4.1.18 | SCO5440 or SCO7332 | -
MNXR14946_i: 1,4-alpha-D-Glucan glucanohydrolase | starch <=> starch + H2O | intracellular | 3.2.1.1 | SCO5442 or SCO7020 | -
MNXR59323_i: 1,4-alpha-D-Glucan:orthophosphate alpha-D-glucosyltransferase | linear maltodextrin + alpha-D-glucose 1-phosphate(2-) <=> starch + phosphate | intracellular | 2.4.1.1 | SCO5444 | -
MNXR61295_i: R09995 | alpha,alpha-trehalose <=> starch | intracellular | - | SCO5456 or SCO6078 or SCO6081 or SCO6082 or SCO7338 | -
MNXR59801_i: 1,4-alpha-D-Glucan:1,4-alpha-D-glucan 4-alpha-D-glycosyltransferase | maltose <=> D-glucopyranose + linear maltodextrin | intracellular | 2.4.1.25 | SCO2649 or SCO1394 or SCO2228 or SCO3780 or SCO7010 | -
MNXR61294_i: alpha-maltose 1-phosphate:(1->4)-alpha-D-glucan 4-alpha-D-maltosyltransferase | linear maltodextrin + phosphate <=> alpha-maltose 1-phosphate + linear maltodextrin | intracellular | 2.4.99.16 | SCO5443 or SCO7335 | -
MNXR19128_i: ATP:alpha-maltose 1-phosphotransferase | H(+) + alpha-maltose 1-phosphate + ADP <=> maltose + ATP | intracellular | 2.7.1.175 | SCO5441 | -
MNXR15560_i: Protein-N(pai)-phosphohistidine:sugar N(pai)-phosphotransferase | 2 H(+) + maltose 6'-phosphate(2-) + Protein histidine <=> maltose + Protein N(pi)-phospho-L-histidine | intracellular | 2.7.1.69 | SCO0434 | -
MNXR3648_i: Maltose alpha-D-glucosylmutase | alpha,alpha-trehalose <=> maltose | intracellular | 5.4.99.16, 5.4.99.6 | SCO5442 | -
MNXR24865_i: UDP-glucose:NAD+ 6-oxidoreductase | H2O + UDP-D-glucose(2-) + 2 NAD(+) <=> 3 H(+) + 2 NADH(2-) + UDP-alpha-D-glucuronate(3-) | intracellular | 1.1.1.22 | SCO3052 or MetaCyc_SCO3052_MONOMER | -
MNXR59394_i: UDPglucose:D-glucose-6-phosphate 1-alpha-D-glucosyltransferase | H(+) + UDP + alpha,alpha-trehalose 6-phosphate(2-) <=> alpha-D-glucose 6-phosphate(2-) + UDP-D-glucose(2-) | intracellular | 2.4.1.15 | SCO4290 or MetaCyc_SCO4290_MONOMER | -
MNXR35757_i: alpha-D-Glucose 6-phosphate ketol-isomerase | beta-D-fructofuranose 6-phosphate(2-) <=> alpha-D-glucose 6-phosphate(2-) | intracellular | 5.3.1.9 | SCO1942 or SCO6659 or MetaCyc_SCO1942_MONOMER or MetaCyc_SCO6659_MONOMER | -
MNXR56359_i: UDP-glucose:D-fructose-6-phosphate 2-alpha-D-glucosyltransferase | H(+) + sucrose 6(F)-phosphate(2-) + UDP <=> UDP-D-glucose(2-) + beta-D-fructofuranose 6-phosphate(2-) | intracellular | 2.4.1.14 | - | -
MNXR5121_i: Trehalose-6-phosphate phosphohydrolase | H2O + alpha,alpha-trehalose 6-phosphate(2-) <=> alpha,alpha-trehalose + phosphate | intracellular | 3.1.3.12 | SCO4288 or MetaCyc_SCO4288_MONOMER | -
MNXR5914_i: sucrose-6F-phosphate phosphohydrolase | sucrose + phosphate <=> sucrose 6(F)-phosphate(2-) + H2O | intracellular | 3.1.3.24 | - | -
MNXR35780_i: 1,4-beta-D-Glucan glucohydrolase | H2O + Cellulose <=> beta-D-glucose + Cellulose | intracellular | 3.2.1.21 | SCO0293 or SCO0458 or SCO1059 or SCO2531 or SCO2798 or SCO5685 or SCO6597 or SCO6604 or SCO7031 or SCO7558 | -
MNXR14507_i: cellobiose glucohydrolase | H2O + cellobiose <=> 2 beta-D-glucose | intracellular | 3.2.1.21 | SCO0293 or SCO0458 or SCO1059 or SCO2531 or SCO2798 or SCO5685 or SCO6597 or SCO6604 or SCO7031 or SCO7558 | -
MNXR35779_i: 1,4-(1,3;1,4)-beta-D-Glucan 4-glucanohydrolase | H2O + Cellulose <=> cellobiose + Cellulose | intracellular | 3.2.1.4, 3.2.1.91 | SCO1451 or SCO2838 or SCO7637 | -

Genes: SCO1942, SCO6659, MetaCyc_SCO1942_MONOMER, MetaCyc_SCO6659_MONOMER, SCO7443, MetaCyc_SCO7443_MONOMER, SCO1077, SCO2126, SCO4285, SCO6260, SCO5059, SCO3182, MetaCyc_SCO3182_MONOMER, SCO3052, MetaCyc_SCO3052_MONOMER, SCO1879, SCO1957, MetaCyc_SCO1957_MONOMER, SCO0293, SCO0458, SCO1059, SCO2531, SCO2798, SCO5685, SCO6597, SCO6604, SCO7031, SCO7558, SCO1394, SCO2228, SCO3780, SCO7010, SCO1451, SCO2838, SCO7637, SCO0393, MetaCyc_SCO0393_MONOMER, SCO4290, MetaCyc_SCO4290_MONOMER, SCO0961, MetaCyc_SCO0961_MONOMER, SCO5440, SCO7332, SCO4288, MetaCyc_SCO4288_MONOMER, SCO5442, SCO7020, SCO2649, SCO5444, SCO0962, SCO0434, SCO5441, SCO5443, SCO7335, SCO5456, SCO6078, SCO6081, SCO6082, SCO7338